One subsystem of AGORA2 Enterococcus faecalis TX2134, a genome-scale metabolic model of Enterococcus faecalis TX2134, version 2.01: 6 reactions and 7 genes.

reaction | equation | compartment | EC | gene rule | PMID
Alkaline Phosphatase (Fostamatinib) | O2 + R788 (Fostamatinib) → CO2 + H+ + phosphate + R406 | cytosol | - | 749518.3.615.peg | -
Chloramphenicol Microbiota nitroreduction | Chloramphenicol + H+ + NADPH ⇌ H2O + NADP+ + Nitrosochloramphenicol | cytosol | - | 749518.3.744.peg | -
Clonazepam Microbiota nitroreduction | Clonazepam + 3 H+ + 3 NADPH ⇌ 7-Aminoclonazepam + 2 H2O + 3 NADP+ | cytosol | - | 749518.3.744.peg | -
Cytidine Deaminase (Gemcitabine) | Gemcitabine + H2O + H+ → 2,2-Difluorodeoxyuridine + Ammonium | cytosol | - | 749518.3.1843.peg | -
Cytosine Deaminase (5-Fluorocytosine) | 5-Fluorocytosine + H2O + H+ → 5-Fluorouracil + Ammonium | cytosol | - | 749518.3.728.peg or 749518.3.729.peg or 749518.3.755.peg or 749518.3.767.peg | -
Nitrazepam Microbiota nitroreduction | 3 H+ + 3 NADPH + Nitrazepam, Benzalin, Neozepam ⇌ 7-Amino Nitrozepam + 2 H2O + 3 NADP+ | cytosol | - | 749518.3.744.peg | -

Genes: 749518.3.615.peg, 749518.3.744.peg, 749518.3.1843.peg, 749518.3.728.peg, 749518.3.729.peg, 749518.3.755.peg, 749518.3.767.peg

Subsystem: Drug metabolism